A KEGG organism pathway
Organism: Corynebacterium diphtheriae NCTC 13129 (Prokaryotes > Bacteria > Actinomycetota > Corynebacterium)
The steps and any description are KEGG's general ones. This genome's genes are matched to them by orthology.

[Genes]
* ppiA (DIP0025): probable peptidyl-prolyl cis-trans isomerase A [K03767; EC 5.2.1.8]

This pathway is Viral life cycle - HIV-1 - Corynebacterium diphtheriae NCTC 13129.
KEGG pathway cdi03250
Class: Genetic Information Processing > Information processing in viruses
